Glycerophospholipid metabolism in Escherichia coli O157 H7 str 1044 (part 1 of 2)
Subsystem of AGORA2 Escherichia coli O157 H7 str 1044, a genome-scale metabolic model of Escherichia coli O157 H7 str 1044, version 2.01. It holds 208 reactions and 77 genes.

1. 2-Acyl-1-(1-alkenyl)-sn-glycero-3-phosphate hydrolase (AAGPH)
   2-Acyl-1-(1-Alkenyl)-Sn-Glycero-3-Phosphate + H2O <-> 1-Alkenyl-2-acylglycerol + 2 H+ + phosphate  (cytosol)
   Genes: WP_001302045.1

2. CDPcholine:1-alkenyl-2-acylglycerol cholinephosphotransferase (AAGCPT)
   1-Alkenyl-2-acylglycerol + CDPcholine <-> Choline plasmalogen + CMP + H+  (cytosol)
   Genes: WP_001295633.1

3. Acetyl-CoA:1-alkyl-sn-glycero-3-phosphate 2-O-acetyltransferase (AGPAT)
   1-alkyl-sn-glycerol 3-phosphate(1-) + Acetyl-CoA + H+ <-> 2-Acetyl-1-alkyl-sn-glycero-3-phosphate + CoA  (cytosol)
   Genes: ECOA_RS10870 or WP_000989419.1

4. 14-methyl-hexa-decanoyl-ACP[acyl-carrier-protein] transferase (AIHPDCOATA), EC 2.3.1.180
   14-methyl-hexa-decanoyl-ACP + CoA <-> acyl carrier protein + fa12coa,Anteiso-C17:0 CoA Anteisoheptadecanoyl-CoA  (cytosol)
   Genes: ECOA_RS17320 or ECOA_RS29535
   MetaNetX MNXR53361

5. 2-methylbutanoyl-CoA[acyl-carrier-protein] transferase (2MBCOATA), EC 2.3.1.180
   2-methylbutanoyl-CoA(4-) + acyl carrier protein <-> 2-methylbutanoyl-ACP,2-methylbutyryl-ACP + CoA  (cytosol)
   Genes: ECOA_RS29535 or ECOA_RS17320
   MetaNetX MNXR53357

6. 12-methyl-tetra-decanoyl-ACP[acyl-carrier-protein] transferase (AIPDCOATA), EC 2.3.1.180
   12-methyl-tetra-decanoyl-ACP + CoA <-> acyl carrier protein + fa4coa,Anteiso-C15:0 CoA Anteisopentadecanoyl-CoA  (cytosol)
   Genes: ECOA_RS29535 or ECOA_RS17320
   MetaNetX MNXR53360

7. 2-methylpropionyl-CoA[acyl-carrier-protein] transferase (IBCOATA), EC 2.3.1.180
   acyl carrier protein + isobutyryl-CoA(4-) <-> 2-methylpropionyl-ACP,isobutyryl-ACP + CoA  (cytosol)
   Genes: ECOA_RS17320 or ECOA_RS29535
   MetaNetX MNXR53359

8. 14-methyl-pentadecanoyl-ACP[acyl-carrier-protein] transferase (IHDCOATA), EC 2.3.1.180
   14-methyl-pentadecanoyl-ACP + CoA <-> acyl carrier protein + fa6coa,Iso-C16:0 CoA Isohexadecanoyl-CoA  (cytosol)
   Genes: ECOA_RS29535 or ECOA_RS17320
   MetaNetX MNXR53365

9. 15-methyl-hexa-decanoyl-ACP[acyl-carrier-protein] transferase (IHPDCOATA), EC 2.3.1.180
   15-methyl-hexa-decanoyl-ACP + CoA <-> acyl carrier protein + fa11coa, Iso-C17:0 CoA Isoheptadecanoyl-CoA  (cytosol)
   Genes: ECOA_RS17320 or ECOA_RS29535
   MetaNetX MNXR53363

10. 13-methyl-tetra-decanoyl-ACP[acyl-carrier-protein] transferase (IPDCOATA), EC 2.3.1.180
   13-methyl-tetra-decanoyl-ACP + CoA <-> acyl carrier protein + fa3coa,Iso-C15:0 CoA Isopentadecanoyl-CoA  (cytosol)
   Genes: ECOA_RS29535 or ECOA_RS17320
   MetaNetX MNXR53362

11. 12-methyl-tridecanoyl-ACP[acyl-carrier-protein] transferase (ITDCOATA), EC 2.3.1.180
   12-methyl-tridecanoyl-ACP + CoA <-> acyl carrier protein + fa1coa,Iso-C14:0 CoA Isotetradecanoyl-CoA  (cytosol)
   Genes: ECOA_RS29535 or ECOA_RS17320
   MetaNetX MNXR53364

12. 3-methylbutanoyl-CoA[acyl-carrier-protein] transferase (IVCOATA), EC 2.3.1.180
   acyl carrier protein + Isovaleryl-CoA <-> 3-methylbutanoyl-ACP,isovaleryl-ACP + CoA  (cytosol)
   Genes: ECOA_RS17320 or ECOA_RS29535
   MetaNetX MNXR53358

13. hexadecanoyl-ACP[acyl-carrier-protein] transferase (PMTCOATA), EC 2.3.1.180
   CoA + Palmitoyl-ACP (n-C16:0ACP) <-> acyl carrier protein + Palmitoyl-CoA (n-C16:0CoA)  (cytosol)
   Genes: ECOA_RS29535 or ECOA_RS17320
   MetaNetX MNXR78083

14. stearyl-ACP[acyl-carrier-protein] transferase (STCOATA), EC 2.3.1.180
   CoA + Octadecanoyl-ACP (n-C18:0ACP) <-> acyl carrier protein + Stearoyl-CoA (n-C18:0CoA)  (cytosol)
   Genes: ECOA_RS29535 or ECOA_RS17320
   MetaNetX MNXR53368

15. tetradecanoyl-ACP[acyl-carrier-protein] transferase (TDCOATA), EC 2.3.1.180
   CoA + Myristoyl-ACP (n-C14:0ACP) <-> acyl carrier protein + Tetradecanoyl-CoA (n-C14:0CoA)  (cytosol)
   Genes: ECOA_RS17320 or ECOA_RS29535
   MetaNetX MNXR53366

16. myristoyl-1-acylglycerol-3-phosphate O-acyltransferase (ACOAAGPAT140), EC 2.3.1.51
   1-tetradecanoyl-sn-glycerol 3-phosphate + Tetradecanoyl-CoA (n-C14:0CoA) -> CoA + 1,2-ditetradecanoyl-sn-glycerol 3-phosphate  (cytosol)
   Genes: ECOA_RS22100 or WP_001302735.1 or WP_000965712.1
   MetaNetX MNXR94333

17. CDP-diacylglycerol synthetase (n-C14:0) (DASYN140), EC 2.7.7.41
   CTP + H+ + 1,2-ditetradecanoyl-sn-glycerol 3-phosphate -> CDP-1,2-ditetradecanoylglycerol + Diphosphate  (cytosol)
   Genes: ECOA_RS06080 or ECOA_RS06960 or WP_000890958.1 or WP_000922446.1
   MetaNetX MNXR82152

18. CDP-Diacylglycerol pyrophostatase (n-C14:0) (CDAPPA140), EC 3.6.1.26
   CDP-1,2-ditetradecanoylglycerol + H2O -> CMP + 2 H+ + 1,2-ditetradecanoyl-sn-glycerol 3-phosphate  (cytosol)
   Genes: ECOA_RS02580 or WP_000708998.1
   MetaNetX MNXR81884

19. Phosphatidylglycerol synthase (n-C14:0) (PGSA140), EC 2.7.8.5
   CDP-1,2-ditetradecanoylglycerol + Glycerol 3-phosphate -> CMP + H+ + Phosphatidylglycerophosphate (ditetradecanoyl, n-C14:0)  (cytosol)
   Genes: ECOA_RS09950 or WP_001160187.1 or ECOA_RS06955
   MetaNetX MNXR69693

20. phosphatidylglycerol phosphate phosphatase (n-C14:0) (PGPP140), EC 3.1.3.27
   H2O + Phosphatidylglycerophosphate (ditetradecanoyl, n-C14:0) -> Phosphatidylglycerol (ditetradecanoyl, n-C14:0) + phosphate  (cytosol)
   Genes: (ECOA_RS08805 or WP_000154043.1) or (WP_001256538.1 or ECOA_RS12785)
   MetaNetX MNXR94243

21. myristoyl-cardiolipin synthase (CLPNS140), EC 2.7.8.-
   2 Phosphatidylglycerol (ditetradecanoyl, n-C14:0) <-> cardiolipin (tetratetradecanoyl, n-C14:0) + Glycerol  (cytosol)
   Genes: ECOA_RS17730 or ECOA_RS12120
   MetaNetX MNXR94338

22. palmitoyl-cardiolipin synthase (CLPNS160), EC 2.7.8.-
   2 Phosphatidylglycerol (dihexadecanoyl, n-C16:0) <-> cardiolipin (tetrahexadecanoyl, n-C16:0) + Glycerol  (cytosol)
   Genes: ECOA_RS12120 or ECOA_RS17730
   MetaNetX MNXR80553

23. stearoyl-cardiolipin synthase (CLPNS180), EC 2.7.8.-
   2 Phosphatidylglycerol (dioctadecanoyl, n-C18:0) <-> cardiolipin (tetraoctadecanoyl, n-C18:0) + Glycerol  (cytosol)
   Genes: ECOA_RS17730 or ECOA_RS12120
   MetaNetX MNXR80555

24. anteisopentadecanoyl-cardiolipin synthase (CLPNSAI15), EC 2.7.8.-
   2 Phosphatidylglycerol (12-methyl-tetradecanoyl, anteiso-C15) <-> cardiolipin (12-methyl-tetradecanoyl, anteiso-C15) + Glycerol  (cytosol)
   Genes: ECOA_RS17730 or ECOA_RS12120
   MetaNetX MNXR80560

25. anteisoheptadecanoyl-cardiolipin synthase (CLPNSAI17), EC 2.7.8.-
   2 Phosphatidylglycerol (14-methyl-hexadecanoyl, anteiso-C17) <-> cardiolipin (14-methyl-hexadecanoyl, anteiso-C17) + Glycerol  (cytosol)
   Genes: ECOA_RS17730 or ECOA_RS12120
   MetaNetX MNXR80557

26. isotetradecanoyl-cardiolipin synthase (CLPNSI14), EC 2.7.8.-
   2 Phosphatidylglycerol (12-methyltridecanoyl, iso-C14) <-> cardiolipin (12-methyl-tridecanoyl, iso-C14) + Glycerol  (cytosol)
   Genes: ECOA_RS12120 or ECOA_RS17730
   MetaNetX MNXR80558

27. isopentadecanoyl-cardiolipin synthase (CLPNSI15), EC 2.7.8.-
   2 Phosphatidylglycerol (13-methyltetradecanoyl, iso-C15) <-> cardiolipin (13-methyl-tetradecanoyl, iso-C15) + Glycerol  (cytosol)
   Genes: ECOA_RS12120 or ECOA_RS17730
   MetaNetX MNXR80559

28. isohexadecanoyl-cardiolipin synthase (CLPNSI16), EC 2.7.8.-
   2 Phosphatidylglycerol (14-methylpentadecanoyl, iso-C16) <-> cardiolipin (14-methyl-pentadecanoyl, iso-C16) + Glycerol  (cytosol)
   Genes: ECOA_RS12120 or ECOA_RS17730
   MetaNetX MNXR80561

29. isoheptadecanoyl-cardiolipin synthase (CLPNSI17), EC 2.7.8.-
   2 Phosphatidylglycerol (15-methyl-hexadecanoyl, iso-C17) <-> cardiolipin (15-methyl-hexadecanoyl, iso-C17) + Glycerol  (cytosol)
   Genes: ECOA_RS17730 or ECOA_RS12120
   MetaNetX MNXR80556

30. Glycerol dehydrogenase (GLYCDx), EC 1.1.1.6
   Glycerol + NAD+ -> glycerone + H+ + NADH  (cytosol)
   Genes: (ECOA_RS02740 or ECOA_RS08005 or WP_000374012.1) or (WP_000374012.1 or ECOA_RS08005 or ECOA_RS02740)
   MetaNetX MNXR69172

31. Glycerol Kinase (GLYK), EC 2.7.1.30
   ATP + Glycerol -> ADP + Glycerol 3-phosphate + H+  (cytosol)
   Genes: WP_000136788.1 or ECOA_RS02620
   Rhea 21647; KEGG R00847; MetaNetX MNXR100348

32. glycerol-3-phosphate acyltransferase (C12:0) (G3PAT120), EC 2.3.1.15
   Dodecanoyl-ACP (n-C12:0ACP) + Glycerol 3-phosphate -> 1-acyl-sn-glycerol 3-phosphate(2-) + acyl carrier protein  (cytosol)
   Genes: (ECOA_RS20785 or WP_001272796.1) or (ECOA_RS21910 and ECOA_RS16165)
   MetaNetX MNXR55513

33. 1-tetradecanoyl-sn-glycerol 3-phosphate O-acyltransferase (n-C12:0) (AGPAT120), EC 2.3.1.51
   1-acyl-sn-glycerol 3-phosphate(2-) + Dodecanoyl-ACP (n-C12:0ACP) -> acyl carrier protein + 1,2-didodecanoyl-sn-glycerol 3-phosphate  (cytosol)
   Genes: ECOA_RS22100 or WP_000965712.1 or WP_001302735.1
   MetaNetX MNXR68311

34. CDP-diacylglycerol synthetase (n-C12:0) (DASYN120), EC 2.7.7.41
   CTP + H+ + 1,2-didodecanoyl-sn-glycerol 3-phosphate -> CDP-1,2-didodecanoylglycerol + Diphosphate  (cytosol)
   Genes: WP_000922446.1 or ECOA_RS06960 or ECOA_RS06080 or WP_000890958.1
   MetaNetX MNXR68647

35. CDP-Diacylglycerol pyrophostatase (n-C12:0) (CDAPPA120), EC 3.6.1.26
   CDP-1,2-didodecanoylglycerol + H2O -> CMP + 2 H+ + 1,2-didodecanoyl-sn-glycerol 3-phosphate  (cytosol)
   Genes: ECOA_RS02580 or WP_000708998.1
   MetaNetX MNXR68488

36. Phosphatidylglycerol synthase (n-C12:0) (PGSA120), EC 2.7.8.5
   CDP-1,2-didodecanoylglycerol + Glycerol 3-phosphate -> CMP + H+ + Phosphatidylglycerophosphate (didodecanoyl, n-C12:0)  (cytosol)
   Genes: ECOA_RS09950 or WP_001160187.1 or ECOA_RS06955
   MetaNetX MNXR69692

37. phosphatidylglycerol phosphate phosphatase (n-C14:0) (PGPP120), EC 3.1.3.27
   H2O + Phosphatidylglycerophosphate (didodecanoyl, n-C12:0) -> Phosphatidylglycerol (didodecanoyl, n-C12:0) + phosphate  (cytosol)
   Genes: (WP_000154043.1 or ECOA_RS08805) or (ECOA_RS12785 or WP_001256538.1)
   MetaNetX MNXR69680

38. Phosphatidylserine syntase (n-C12:0) (PSSA120), EC 2.7.8.8
   CDP-1,2-didodecanoylglycerol + L-serine -> CMP + H+ + phosphatidylserine (didodecanoyl, n-C12:0)  (cytosol)
   Genes: ECOA_RS16190
   MetaNetX MNXR69812

39. Phosphatidylserine decarboxylase (n-C12:0) (PSD120), EC 4.1.1.65
   H+ + phosphatidylserine (didodecanoyl, n-C12:0) -> CO2 + phosphatidylethanolamine (didodecanoyl, n-C12:0)  (cytosol)
   Genes: ECOA_RS20190
   MetaNetX MNXR84034

40. Lysophospholipase L1 (2-acylglycerophosphotidate, n-C12:0) (LPLIPAL1A120), EC 3.1.1.5
   1-acyl-sn-glycerol 3-phosphate(2-) + H2O -> laurate + Glycerol 3-phosphate + H+  (cytosol)
   Genes: WP_000487652.1 or ECOA_RS23785
   MetaNetX MNXR3269

41. glycerol-3-phosphate acyltransferase (C14:0) (G3PAT140), EC 2.3.1.15
   Glycerol 3-phosphate + Myristoyl-ACP (n-C14:0ACP) -> 1-tetradecanoyl-sn-glycerol 3-phosphate + acyl carrier protein  (cytosol)
   Genes: (ECOA_RS20785 or WP_001272796.1) or (ECOA_RS16165 and ECOA_RS21910)
   MetaNetX MNXR69065

42. 1-tetradecanoyl-sn-glycerol 3-phosphate O-acyltransferase (n-C14:0) (AGPAT140), EC 2.3.1.51
   1-tetradecanoyl-sn-glycerol 3-phosphate + Myristoyl-ACP (n-C14:0ACP) -> acyl carrier protein + 1,2-ditetradecanoyl-sn-glycerol 3-phosphate  (cytosol)
   Genes: WP_000965712.1 or WP_001302735.1 or ECOA_RS22100
   MetaNetX MNXR81582

43. Lysophospholipase L1 (2-acylglycerophosphotidate, n-C14:0) (LPLIPAL1A140), EC 3.1.1.5
   1-tetradecanoyl-sn-glycerol 3-phosphate + H2O -> Glycerol 3-phosphate + H+ + tetradecanoate (n-C14:0)  (cytosol)
   Genes: WP_000487652.1 or ECOA_RS23785
   MetaNetX MNXR3270

44. glycerol-3-phosphate acyltransferase (C14:1) (G3PAT141), EC 2.3.1.15
   Glycerol 3-phosphate + cis-tetradec-7-enoyl-[acyl-carrier protein] (n-C14:1) -> 1-tetradec-7-enoyl-sn-glycerol 3-phosphate + acyl carrier protein  (cytosol)
   Genes: (WP_001272796.1 or ECOA_RS20785) or (ECOA_RS21910 and ECOA_RS16165)
   MetaNetX MNXR69066

45. 1-tetradec-7-enoyl-sn-glycerol 3-phosphate O-acyltransferase (n-C14:1) (AGPAT141), EC 2.3.1.51
   1-tetradec-7-enoyl-sn-glycerol 3-phosphate + cis-tetradec-7-enoyl-[acyl-carrier protein] (n-C14:1) -> acyl carrier protein + 1,2-ditetradec-7-enoyl-sn-glycerol 3-phosphate  (cytosol)
   Genes: ECOA_RS22100 or WP_001302735.1 or WP_000965712.1
   MetaNetX MNXR68313

46. CDP-diacylglycerol synthetase (n-C14:1) (DASYN141), EC 2.7.7.41
   CTP + H+ + 1,2-ditetradec-7-enoyl-sn-glycerol 3-phosphate -> CDP-1,2-ditetradec-7-enoylglycerol + Diphosphate  (cytosol)
   Genes: ECOA_RS06080 or ECOA_RS06960 or WP_000890958.1 or WP_000922446.1
   MetaNetX MNXR68649

47. CDP-Diacylglycerol pyrophostatase (n-C14:1) (CDAPPA141), EC 3.6.1.26
   CDP-1,2-ditetradec-7-enoylglycerol + H2O -> CMP + 2 H+ + 1,2-ditetradec-7-enoyl-sn-glycerol 3-phosphate  (cytosol)
   Genes: WP_000708998.1 or ECOA_RS02580
   MetaNetX MNXR68490

48. Phosphatidylglycerol synthase (n-C14:1) (PGSA141), EC 2.7.8.5
   CDP-1,2-ditetradec-7-enoylglycerol + Glycerol 3-phosphate -> CMP + H+ + Phosphatidylglycerophosphate (ditetradec-7-enoyl, n-C14:1)  (cytosol)
   Genes: ECOA_RS09950 or WP_001160187.1 or ECOA_RS06955
   MetaNetX MNXR69694

49. phosphatidylglycerol phosphate phosphatase (n-C14:1) (PGPP141), EC 3.1.3.27
   H2O + Phosphatidylglycerophosphate (ditetradec-7-enoyl, n-C14:1) -> Phosphatidylglycerol (ditetradec-7-enoyl, n-C14:1) + phosphate  (cytosol)
   Genes: (WP_000154043.1 or ECOA_RS08805) or (ECOA_RS12785 or WP_001256538.1)
   MetaNetX MNXR94244

50. Phosphatidylserine syntase (n-C14:1) (PSSA141), EC 2.7.8.8
   CDP-1,2-ditetradec-7-enoylglycerol + L-serine -> CMP + H+ + phosphatidylserine (ditetradec-7-enoyl, n-C14:1)  (cytosol)
   Genes: ECOA_RS16190
   MetaNetX MNXR69814

51. Phosphatidylserine decarboxylase (n-C14:1) (PSD141), EC 4.1.1.65
   H+ + phosphatidylserine (ditetradec-7-enoyl, n-C14:1) -> CO2 + phosphatidylethanolamine (ditetradec-7-enoyl, n-C14:1)  (cytosol)
   Genes: ECOA_RS20190
   MetaNetX MNXR94266

52. Lysophospholipase L1 (2-acylglycerophosphotidate, n-C14:1) (LPLIPAL1A141), EC 3.1.1.5
   1-tetradec-7-enoyl-sn-glycerol 3-phosphate + H2O -> Glycerol 3-phosphate + H+ + tetradecenoate (n-C14:1)  (cytosol)
   Genes: WP_000487652.1 or ECOA_RS23785
   MetaNetX MNXR69333

53. glycerol-3-phosphate acyltransferase (C16:0) (G3PAT160), EC 2.3.1.15
   Glycerol 3-phosphate + Palmitoyl-ACP (n-C16:0ACP) -> 1-hexadecanoyl-sn-glycerol 3-phosphate + acyl carrier protein  (cytosol)
   Genes: (ECOA_RS20785 or WP_001272796.1) or (ECOA_RS16165 and ECOA_RS21910)
   MetaNetX MNXR69067

54. palmitoyl-1-acylglycerol-3-phosphate O-acyltransferase (ACOAAGPAT160), EC 2.3.1.51
   1-hexadecanoyl-sn-glycerol 3-phosphate + Palmitoyl-CoA (n-C16:0CoA) -> CoA + 1,2-dihexadecanoyl-sn-glycerol 3-phosphate  (cytosol)
   Genes: WP_001302735.1 or WP_000965712.1 or ECOA_RS22100
   MetaNetX MNXR94332

55. CDP-diacylglycerol synthetase (n-C16:0) (DASYN160), EC 2.7.7.41
   CTP + H+ + 1,2-dihexadecanoyl-sn-glycerol 3-phosphate -> CDP-1,2-dihexadecanoylglycerol + Diphosphate  (cytosol)
   Genes: WP_000890958.1 or ECOA_RS06960 or ECOA_RS06080 or WP_000922446.1
   MetaNetX MNXR82153

56. CDP-Diacylglycerol pyrophostatase (n-C16:0) (CDAPPA160), EC 3.6.1.26
   CDP-1,2-dihexadecanoylglycerol + H2O -> CMP + 2 H+ + 1,2-dihexadecanoyl-sn-glycerol 3-phosphate  (cytosol)
   Genes: ECOA_RS02580 or WP_000708998.1
   MetaNetX MNXR81885

57. Phosphatidylglycerol synthase (n-C16:0) (PGSA160), EC 2.7.8.5
   CDP-1,2-dihexadecanoylglycerol + Glycerol 3-phosphate -> CMP + H+ + Phosphatidylglycerophosphate (dihexadecanoyl, n-C16:0)  (cytosol)
   Genes: ECOA_RS09950 or ECOA_RS06955 or WP_001160187.1
   MetaNetX MNXR69695

58. phosphatidylglycerol phosphate phosphatase (n-C16:0) (PGPP160), EC 3.1.3.27
   H2O + Phosphatidylglycerophosphate (dihexadecanoyl, n-C16:0) -> Phosphatidylglycerol (dihexadecanoyl, n-C16:0) + phosphate  (cytosol)
   Genes: (ECOA_RS08805 or WP_000154043.1) or (ECOA_RS12785 or WP_001256538.1)
   MetaNetX MNXR69683

59. Phosphatidylserine syntase (n-C16:0) (PSSA160), EC 2.7.8.8
   CDP-1,2-dihexadecanoylglycerol + L-serine -> CMP + H+ + phosphatidylserine (dihexadecanoyl, n-C16:0)  (cytosol)
   Genes: ECOA_RS16190
   MetaNetX MNXR69815

60. Phosphatidylserine decarboxylase (n-C16:0) (PSD160), EC 4.1.1.65
   H+ + phosphatidylserine (dihexadecanoyl, n-C16:0) -> CO2 + phosphatidylethanolamine (dihexadecanoyl, n-C16:0)  (cytosol)
   Genes: ECOA_RS20190
   MetaNetX MNXR69804

61. 1-hexadecanoyl-sn-glycerol 3-phosphate O-acyltransferase (n-C16:0) (AGPAT160), EC 2.3.1.51
   1-hexadecanoyl-sn-glycerol 3-phosphate + Palmitoyl-ACP (n-C16:0ACP) -> acyl carrier protein + 1,2-dihexadecanoyl-sn-glycerol 3-phosphate  (cytosol)
   Genes: WP_000965712.1 or WP_001302735.1 or ECOA_RS22100
   MetaNetX MNXR81583

62. Lysophospholipase L1 (2-acylglycerophosphotidate, n-C16:0) (LPLIPAL1A160), EC 3.1.1.5
   1-hexadecanoyl-sn-glycerol 3-phosphate + H2O -> Glycerol 3-phosphate + H+ + Hexadecanoate (n-C16:0)  (cytosol)
   Genes: ECOA_RS23785 or WP_000487652.1
   MetaNetX MNXR69334

63. glycerol-3-phosphate acyltransferase (C16:1) (G3PAT161), EC 2.3.1.15
   Glycerol 3-phosphate + cis-hexadec-9-enoyl-[acyl-carrier protein] (n-C16:1) -> 1-hexadec-9-enoyl-sn-glycerol 3-phosphate + acyl carrier protein  (cytosol)
   Genes: (ECOA_RS20785 or WP_001272796.1) or (ECOA_RS21910 and ECOA_RS16165)
   MetaNetX MNXR82925

64. 1-hexadec-7-enoyl-sn-glycerol 3-phosphate O-acyltransferase (n-C16:1) (AGPAT161), EC 2.3.1.51
   1-hexadec-9-enoyl-sn-glycerol 3-phosphate + cis-hexadec-9-enoyl-[acyl-carrier protein] (n-C16:1) -> acyl carrier protein + 1,2-dihexadec-9-enoyl-sn-glycerol 3-phosphate  (cytosol)
   Genes: ECOA_RS22100 or WP_000965712.1 or WP_001302735.1
   MetaNetX MNXR81585

65. CDP-diacylglycerol synthetase (n-C16:1) (DASYN161), EC 2.7.7.41
   CTP + H+ + 1,2-dihexadec-9-enoyl-sn-glycerol 3-phosphate -> CDP-1,2-dihexadec-9-enoylglycerol + Diphosphate  (cytosol)
   Genes: WP_000890958.1 or ECOA_RS06080 or ECOA_RS06960 or WP_000922446.1
   MetaNetX MNXR68652

66. CDP-Diacylglycerol pyrophostatase (n-C16:1) (CDAPPA161), EC 3.6.1.26
   CDP-1,2-dihexadec-9-enoylglycerol + H2O -> CMP + 2 H+ + 1,2-dihexadec-9-enoyl-sn-glycerol 3-phosphate  (cytosol)
   Genes: ECOA_RS02580 or WP_000708998.1
   MetaNetX MNXR68493

67. Phosphatidylglycerol synthase (n-C16:1) (PGSA161), EC 2.7.8.5
   CDP-1,2-dihexadec-9-enoylglycerol + Glycerol 3-phosphate -> CMP + H+ + Phosphatidylglycerophosphate (dihexadec-9-enoyl, n-C16:1)  (cytosol)
   Genes: ECOA_RS09950 or ECOA_RS06955 or WP_001160187.1
   MetaNetX MNXR69697

68. phosphatidylglycerol phosphate phosphatase (n-C16:1) (PGPP161), EC 3.1.3.27
   H2O + Phosphatidylglycerophosphate (dihexadec-9-enoyl, n-C16:1) -> Phosphatidylglycerol (dihexadec-9-enoyl, n-C16:1) + phosphate  (cytosol)
   Genes: (ECOA_RS08805 or WP_000154043.1) or (WP_001256538.1 or ECOA_RS12785)
   MetaNetX MNXR69685

69. Phosphatidylserine syntase (n-C16:1) (PSSA161), EC 2.7.8.8
   CDP-1,2-dihexadec-9-enoylglycerol + L-serine -> CMP + H+ + phosphatidylserine (dihexadec-9-enoyl, n-C16:1)  (cytosol)
   Genes: ECOA_RS16190
   MetaNetX MNXR69816

70. Phosphatidylserine decarboxylase (n-C16:1) (PSD161), EC 4.1.1.65
   H+ + phosphatidylserine (dihexadec-9-enoyl, n-C16:1) -> CO2 + phosphatidylethanolamine (dihexadec-9enoyl, n-C16:1)  (cytosol)
   Genes: ECOA_RS20190
   MetaNetX MNXR84036

71. Lysophospholipase L1 (2-acylglycerophosphotidate, n-C16:1) (LPLIPAL1A161), EC 3.1.1.5
   1-hexadec-9-enoyl-sn-glycerol 3-phosphate + H2O -> Glycerol 3-phosphate + H+ + Hexadecenoate (n-C16:1)  (cytosol)
   Genes: WP_000487652.1 or ECOA_RS23785
   MetaNetX MNXR80380

72. glycerol-3-phosphate acyltransferase (C18:0) (G3PAT180), EC 2.3.1.15
   Glycerol 3-phosphate + Octadecanoyl-ACP (n-C18:0ACP) -> 1-octadecanoyl-sn-glycerol 3-phosphate + acyl carrier protein  (cytosol)
   Genes: (ECOA_RS20785 or WP_001272796.1) or (ECOA_RS21910 and ECOA_RS16165)
   MetaNetX MNXR82926

73. stearoyl-1-acylglycerol-3-phosphate O-acyltransferase (ACOAAGPAT180), EC 2.3.1.51
   1-octadecanoyl-sn-glycerol 3-phosphate + Stearoyl-CoA (n-C18:0CoA) -> CoA + 1,2-dioctadecanoyl-sn-glycerol 3-phosphate  (cytosol)
   Genes: WP_001302735.1 or WP_000965712.1 or ECOA_RS22100
   MetaNetX MNXR94334

74. CDP-diacylglycerol synthetase (n-C18:0) (DASYN180), EC 2.7.7.41
   CTP + H+ + 1,2-dioctadecanoyl-sn-glycerol 3-phosphate -> CDP-1,2-dioctadecanoylglycerol + Diphosphate  (cytosol)
   Genes: WP_000922446.1 or WP_000890958.1 or ECOA_RS06960 or ECOA_RS06080
   MetaNetX MNXR82154

75. CDP-Diacylglycerol pyrophostatase (n-C18:0) (CDAPPA180), EC 3.6.1.26
   CDP-1,2-dioctadecanoylglycerol + H2O -> CMP + 2 H+ + 1,2-dioctadecanoyl-sn-glycerol 3-phosphate  (cytosol)
   Genes: ECOA_RS02580 or WP_000708998.1
   MetaNetX MNXR81886

76. Phosphatidylglycerol synthase (n-C18:0) (PGSA180), EC 2.7.8.5
   CDP-1,2-dioctadecanoylglycerol + Glycerol 3-phosphate -> CMP + H+ + Phosphatidylglycerophosphate (dioctadecanoyl, n-C18:0)  (cytosol)
   Genes: ECOA_RS09950 or WP_001160187.1 or ECOA_RS06955
   MetaNetX MNXR69698

77. phosphatidylglycerol phosphate phosphatase (n-C18:0) (PGPP180), EC 3.1.3.27
   H2O + Phosphatidylglycerophosphate (dioctadecanoyl, n-C18:0) -> Phosphatidylglycerol (dioctadecanoyl, n-C18:0) + phosphate  (cytosol)
   Genes: (ECOA_RS08805 or WP_000154043.1) or (ECOA_RS12785 or WP_001256538.1)
   MetaNetX MNXR69686

78. Phosphatidylserine syntase (n-C18:0) (PSSA180), EC 2.7.8.8
   CDP-1,2-dioctadecanoylglycerol + L-serine -> CMP + H+ + phosphatidylserine (dioctadecanoyl, n-C18:0)  (cytosol)
   Genes: ECOA_RS16190
   MetaNetX MNXR69817

79. Phosphatidylserine decarboxylase (n-C18:0) (PSD180), EC 4.1.1.65
   H+ + phosphatidylserine (dioctadecanoyl, n-C18:0) -> CO2 + phosphatidylethanolamine (dioctadecanoyl, n-C18:0)  (cytosol)
   Genes: ECOA_RS20190
   MetaNetX MNXR69806

80. 1-octadecanoyl-sn-glycerol 3-phosphate O-acyltransferase (n-C18:0) (AGPAT180), EC 2.3.1.51
   1-octadecanoyl-sn-glycerol 3-phosphate + Octadecanoyl-ACP (n-C18:0ACP) -> acyl carrier protein + 1,2-dioctadecanoyl-sn-glycerol 3-phosphate  (cytosol)
   Genes: WP_000965712.1 or WP_001302735.1 or ECOA_RS22100
   MetaNetX MNXR81586

81. Lysophospholipase L1 (2-acylglycerophosphotidate, n-C18:0) (LPLIPAL1A180), EC 3.1.1.5
   1-octadecanoyl-sn-glycerol 3-phosphate + H2O -> Glycerol 3-phosphate + H+ + octadecanoate (n-C18:0)  (cytosol)
   Genes: WP_000487652.1 or ECOA_RS23785
   MetaNetX MNXR69336

82. glycerol-3-phosphate acyltransferase (C18:1) (G3PAT181), EC 2.3.1.15
   Glycerol 3-phosphate + cis-octadec-11-enoyl-[acyl-carrier protein] (n-C18:1) -> 1-octadec-11-enoyl-sn-glycerol 3-phosphate + acyl carrier protein  (cytosol)
   Genes: (ECOA_RS20785 or WP_001272796.1) or (ECOA_RS21910 and ECOA_RS16165)
   MetaNetX MNXR82928

83. 1-octadec-7-enoyl-sn-glycerol 3-phosphate O-acyltransferase (n-C18:1) (AGPAT181), EC 2.3.1.51
   1-octadec-11-enoyl-sn-glycerol 3-phosphate + cis-octadec-11-enoyl-[acyl-carrier protein] (n-C18:1) -> acyl carrier protein + 1,2-dioctadec-11-enoyl-sn-glycerol 3-phosphate  (cytosol)
   Genes: ECOA_RS22100 or WP_001302735.1 or WP_000965712.1
   MetaNetX MNXR81588

84. CDP-diacylglycerol synthetase (n-C18:1) (DASYN181), EC 2.7.7.41
   CTP + H+ + 1,2-dioctadec-11-enoyl-sn-glycerol 3-phosphate -> CDP-1,2-dioctadec-11-enoylglycerol + Diphosphate  (cytosol)
   Genes: WP_000922446.1 or ECOA_RS06960 or ECOA_RS06080 or WP_000890958.1
   MetaNetX MNXR68654

85. CDP-Diacylglycerol pyrophostatase (n-C18:1) (CDAPPA181), EC 3.6.1.26
   CDP-1,2-dioctadec-11-enoylglycerol + H2O -> CMP + 2 H+ + 1,2-dioctadec-11-enoyl-sn-glycerol 3-phosphate  (cytosol)
   Genes: WP_000708998.1 or ECOA_RS02580
   MetaNetX MNXR68495

86. Phosphatidylglycerol synthase (n-C18:1) (PGSA181), EC 2.7.8.5
   CDP-1,2-dioctadec-11-enoylglycerol + Glycerol 3-phosphate -> CMP + H+ + Phosphatidylglycerophosphate (dioctadec-11-enoyl, n-C18:1)  (cytosol)
   Genes: ECOA_RS09950 or WP_001160187.1 or ECOA_RS06955
   MetaNetX MNXR69699

87. phosphatidylglycerol phosphate phosphatase (n-C18:1) (PGPP181), EC 3.1.3.27
   H2O + Phosphatidylglycerophosphate (dioctadec-11-enoyl, n-C18:1) -> Phosphatidylglycerol (dioctadec-11-enoyl, n-C18:1) + phosphate  (cytosol)
   Genes: (WP_000154043.1 or ECOA_RS08805) or (WP_001256538.1 or ECOA_RS12785)
   MetaNetX MNXR69687

88. Phosphatidylserine syntase (n-C18:1) (PSSA181), EC 2.7.8.8
   CDP-1,2-dioctadec-11-enoylglycerol + L-serine -> CMP + H+ + phosphatidylserine (dioctadec-11-enoyl, n-C18:1)  (cytosol)
   Genes: ECOA_RS16190
   MetaNetX MNXR69818

89. Phosphatidylserine decarboxylase (n-C18:1) (PSD181), EC 4.1.1.65
   H+ + phosphatidylserine (dioctadec-11-enoyl, n-C18:1) -> CO2 + phosphatidylethanolamine (dioctadec-11-enoyl, n-C18:1)  (cytosol)
   Genes: ECOA_RS20190
   MetaNetX MNXR69807

90. Lysophospholipase L1 (2-acylglycerophosphotidate, n-C18:1) (LPLIPAL1A181), EC 3.1.1.5
   1-octadec-11-enoyl-sn-glycerol 3-phosphate + H2O -> Glycerol 3-phosphate + H+ + octadecenoate (n-C18:1)  (cytosol)
   Genes: ECOA_RS23785 or WP_000487652.1
   MetaNetX MNXR69337

91. anteisopentadecanoyl-glycerol-3-phosphate O-acyltransferase (G3PATAI15), EC 2.3.1.15
   fa4coa,Anteiso-C15:0 CoA Anteisopentadecanoyl-CoA + Glycerol 3-phosphate + H+ -> 1-anteisopentadecanoyl-sn-glycerol 3-phosphate (12-methyl-tetradecanoyl, anteiso-C15) + CoA  (cytosol)
   Genes: (WP_001272796.1 or ECOA_RS20785) or (ECOA_RS16165 and ECOA_RS21910)
   MetaNetX MNXR28666

92. anteisopentadecanoyl-1-acylglycerol-3-phosphate O-acyltransferase (ACOAAGPATAI15), EC 2.3.1.51
   1-anteisopentadecanoyl-sn-glycerol 3-phosphate (12-methyl-tetradecanoyl, anteiso-C15) + fa4coa,Anteiso-C15:0 CoA Anteisopentadecanoyl-CoA -> CoA + H+ + 1,2-dianteisopentadecanoyl-sn-glycerol 3-phosphate (12-methyl-tetradecanoyl, anteiso-C15)  (cytosol)
   Genes: WP_000965712.1 or WP_001302735.1 or ECOA_RS22100
   MetaNetX MNXR28675

93. anteisopentadecanoyl-phosphatidate cytidylyltransferase (DASYNAI15), EC 2.7.7.41
   CTP + H+ + 1,2-dianteisopentadecanoyl-sn-glycerol 3-phosphate (12-methyl-tetradecanoyl, anteiso-C15) -> CDP-1,2-dianteisopentadecanoylglycerol (12-methyl-tetradecanoyl, anteiso-C15) + Diphosphate  (cytosol)
   Genes: ECOA_RS06960 or ECOA_RS06080 or WP_000890958.1 or WP_000922446.1
   MetaNetX MNXR80505

94. anteisopentadecanoyl-CDPdiacylglycerolsn-glycerol-3-phosphate 3-phosphatidyltransferase (PGSAAI15), EC 2.7.8.5
   CDP-1,2-dianteisopentadecanoylglycerol (12-methyl-tetradecanoyl, anteiso-C15) + Glycerol 3-phosphate -> CMP + H+ + Phosphatidylglycerophosphate (12-methyl-tetradecanoyl, anteiso-C15)  (cytosol)
   Genes: ECOA_RS06955 or WP_001160187.1 or ECOA_RS09950
   MetaNetX MNXR28720

95. anteisopentadecanoyl-Phosphatidylglycerophosphate phosphohydrolase (PGPPAI15), EC 3.1.3.27
   H2O + Phosphatidylglycerophosphate (12-methyl-tetradecanoyl, anteiso-C15) -> Phosphatidylglycerol (12-methyl-tetradecanoyl, anteiso-C15) + phosphate  (cytosol)
   Genes: (ECOA_RS08805 or WP_000154043.1) or (WP_001256538.1 or ECOA_RS12785)
   MetaNetX MNXR28726

96. anteisopentadecanoyl-CDPdiacylglycerol-serine O-phosphatidyltransferase (PSSAAI15), EC 2.7.8.8
   CDP-1,2-dianteisopentadecanoylglycerol (12-methyl-tetradecanoyl, anteiso-C15) + L-serine -> CMP + H+ + Phosphatidylserine (12-methyl-tetradecanoyl, anteiso-C15)  (cytosol)
   Genes: ECOA_RS16190
   MetaNetX MNXR28687

97. anteisopentadecanoyl-phosphatidylserine decarboxylase (PSDAI15), EC 4.1.1.65
   H+ + Phosphatidylserine (12-methyl-tetradecanoyl, anteiso-C15) -> CO2 + Phosphatidylethanolamine (12-methyl-tetradecanoyl, anteiso-C15)  (cytosol)
   Genes: ECOA_RS20190
   MetaNetX MNXR28693

98. anteisoheptadecanoyl-glycerol-3-phosphate O-acyltransferase (G3PATAI17), EC 2.3.1.15
   fa12coa,Anteiso-C17:0 CoA Anteisoheptadecanoyl-CoA + Glycerol 3-phosphate -> 1-anteisoheptadecanoyl-sn-glycerol 3-phosphate (14-methyl-hexadecanoyl, anteiso-C17) + CoA  (cytosol)
   Genes: (ECOA_RS20785 or WP_001272796.1) or (ECOA_RS21910 and ECOA_RS16165)
   MetaNetX MNXR28663

99. anteisoheptadecanoyl-1-acylglycerol-3-phosphate O-acyltransferase (ACOAAGPATAI17), EC 2.3.1.51
   1-anteisoheptadecanoyl-sn-glycerol 3-phosphate (14-methyl-hexadecanoyl, anteiso-C17) + fa12coa,Anteiso-C17:0 CoA Anteisoheptadecanoyl-CoA -> CoA + 1,2-dianteisoheptadecanoyl-sn-glycerol 3-phosphate (14-methyl-hexadecanoyl, anteiso-C17)  (cytosol)
   Genes: ECOA_RS22100 or WP_000965712.1 or WP_001302735.1
   MetaNetX MNXR28671

100. anteisoheptadecanoyl-phosphatidate cytidylyltransferase (DASYNAI17), EC 2.7.7.41
   CTP + H+ + 1,2-dianteisoheptadecanoyl-sn-glycerol 3-phosphate (14-methyl-hexadecanoyl, anteiso-C17) -> CDP-1,2-dianteisoheptadecanoylglycerol (14-methyl-hexadecanoyl, anteiso-C17) + Diphosphate  (cytosol)
   Genes: WP_000922446.1 or WP_000890958.1 or ECOA_RS06960 or ECOA_RS06080
   MetaNetX MNXR80502

101. anteisoheptadecanoyl-CDPdiacylglycerolsn-glycerol-3-phosphate 3-phosphatidyltransferase (PGSAAI17), EC 2.7.8.5
   CDP-1,2-dianteisoheptadecanoylglycerol (14-methyl-hexadecanoyl, anteiso-C17) + Glycerol 3-phosphate -> CMP + H+ + Phosphatidylglycerophosphate (14-methyl-hexadecanoyl, anteiso-C17)  (cytosol)
   Genes: ECOA_RS09950 or ECOA_RS06955 or WP_001160187.1
   MetaNetX MNXR28717

102. anteisoheptadecanoyl-Phosphatidylglycerophosphate phosphohydrolase (PGPPAI17), EC 3.1.3.27
   H2O + Phosphatidylglycerophosphate (14-methyl-hexadecanoyl, anteiso-C17) -> Phosphatidylglycerol (14-methyl-hexadecanoyl, anteiso-C17) + phosphate  (cytosol)
   Genes: (ECOA_RS08805 or WP_000154043.1) or (WP_001256538.1 or ECOA_RS12785)
   MetaNetX MNXR28723

103. anteisoheptadecanoyl-CDPdiacylglycerol-serine O-phosphatidyltransferase (PSSAAI17), EC 2.7.8.8
   CDP-1,2-dianteisoheptadecanoylglycerol (14-methyl-hexadecanoyl, anteiso-C17) + L-serine -> CMP + H+ + Phosphatidylserine (14-methyl-hexadecanoyl, anteiso-C17)  (cytosol)
   Genes: ECOA_RS16190
   MetaNetX MNXR28684

104. anteisoheptadecanoyl-phosphatidylserine decarboxylase (PSDAI17), EC 4.1.1.65
   H+ + Phosphatidylserine (14-methyl-hexadecanoyl, anteiso-C17) -> CO2 + Phosphatidylethanolamine (14-methyl-hexadecanoyl, anteiso-C17)  (cytosol)
   Genes: ECOA_RS20190
   MetaNetX MNXR28690

105. isotetradecanoyl-glycerol-3-phosphate O-acyltransferase (G3PATI14), EC 2.3.1.15
   Glycerol 3-phosphate + H+ + fa1coa,Iso-C14:0 CoA Isotetradecanoyl-CoA -> 1-isotetradecanoyl-sn-glycerol 3-phosphate (12-methyl-tridecanoyl, iso-C14) + CoA  (cytosol)
   Genes: (ECOA_RS20785 or WP_001272796.1) or (ECOA_RS21910 and ECOA_RS16165)
   MetaNetX MNXR28664